One subsystem of Leptolyngbya_sp.O-77 (paromita98/RECONSTRUCTION-OF-GENOME-SCALE-METABOLIC-MODEL), a genome-scale metabolic model of an organism or community that the file does not name: 15 reactions and 1 gene.

reaction | equation | compartment | EC | gene rule | PMID
cellobiose glucohydrolase | H2O + CELB → 2 beta-D-Glucose | cytosol | 3.2.1.21 | NZ_AP017367_1_1322007_1323359 | -
cellobiose glucohydrolase | H2O + CELB → 2 D-Glucose | cytosol | 3.2.1.21 | NZ_AP017367_1_1322007_1323359 | -
beta-glucosidase (methyl-alpha-D-glucoside) | H2O + alpha-Methyl-D-glucoside ⇌ D-Glucose + Methanol | cytosol | 3.2.1.21 | NZ_AP017367_1_1322007_1323359 | -
beta-glucosidase | H2O + beta-Methylglucoside ⇌ D-Glucose + Methanol | cytosol | 3.2.1.21 | NZ_AP017367_1_1322007_1323359 | -
beta-D-Glucosyl-2-coumarinate glucohydrolase | H2O + beta-D-Glucosyl-2-coumarinate → D-Glucose + 2-Coumarinate | cytosol | 3.2.1.21 | NZ_AP017367_1_1322007_1323359 | -
D-Glucoside glucohydrolase | H2O + D-Glucoside → D-Glucose + ROH | cytosol | 3.2.1.21 | NZ_AP017367_1_1322007_1323359 | -
Cyanoglycoside glucohydrolase | H2O + Cyanoglycoside → D-Glucose + Cyanohydrin | cytosol | 3.2.1.21 | NZ_AP017367_1_1322007_1323359 | -
cellobiose glucohydrolase | H2O + beta-Cellobiose → 2 beta-D-Glucose | cytosol | 3.2.1.21 | NZ_AP017367_1_1322007_1323359 | -
cellobiose glucohydrolase | H2O + alpha-Cellobiose → 2 ALPHA-D-GLUCOSE | cytosol | 3.2.1.21 | NZ_AP017367_1_1322007_1323359 | -
Cyanoglycoside glucohydrolase | H2O + Cyanoglycoside → beta-D-Glucose + Cyanohydrin | cytosol | 3.2.1.21 | NZ_AP017367_1_1322007_1323359 | -
Cyanoglycoside glucohydrolase | H2O + Cyanoglycoside → Cyanohydrin + ALPHA-D-GLUCOSE | cytosol | 3.2.1.21 | NZ_AP017367_1_1322007_1323359 | -
beta-D-Glucosyl-2-coumarinate glucohydrolase | H2O + beta-D-Glucosyl-2-coumarinate → beta-D-Glucose + 2-Coumarinate | cytosol | 3.2.1.21 | NZ_AP017367_1_1322007_1323359 | -
beta-D-Glucosyl-2-coumarinate glucohydrolase | H2O + beta-D-Glucosyl-2-coumarinate → 2-Coumarinate + ALPHA-D-GLUCOSE | cytosol | 3.2.1.21 | NZ_AP017367_1_1322007_1323359 | -
1,4-beta-D-Glucan glucohydrolase | H2O + Cellulose → beta-D-Glucose | cytosol | 3.2.1.21 | NZ_AP017367_1_1322007_1323359 | -
Extracellular cellulose degradation | 499 H2O + Cellulose-e0 → 500 D-Glucose | extracellular space | 3.2.1.21 | NZ_AP017367_1_1322007_1323359 | -

Subsystem: firefly bioluminescence